One subsystem of SRR9220414.asm1 (Gibbons-Lab/2021_microbiome_course_data), a genome-scale metabolic model of an organism or community that the file does not name: 4 reactions and 1 gene.
The model file names no subsystems; reactions are grouped by the subsystem or pathway that their identifiers have in BiGG, VMH, KEGG or MetaCyc, so a group may be only a fragment of its pathway.

reaction | equation | compartment | EC | gene rule | PMID
Hydroxymethylglutaryl CoA reductase | CoA + R Mevalonate + 2 NADP+ <=> 2 H+ + Hydroxymethylglutaryl CoA + 2 NADPH | cytosol | 1.1.1.34 | - | -
Mevalonate kinase  atp | ATP + R Mevalonate => R 5 Phosphomevalonate + ADP + H+ | cytosol | 2.7.1.36 | k141_56_42 | -
Phosphomevalonate kinase | R 5 Phosphomevalonate + ATP => R 5 Diphosphomevalonate + ADP | cytosol | 2.7.4.2 | - | -
Diphosphomevalonate decarboxylase | R 5 Diphosphomevalonate + ATP => ADP + CO2 + Isopentenyl diphosphate + Phosphate | cytosol | 4.1.1.33 | - | -

Subsystem: Sterol Biosynthesis